One subsystem of Path2Models BMID000000141668, a genome-scale metabolic model of Cellulophaga algicola (strain DSM 14237 / IC166 / ACAM 630): 42 reactions and 83 genes.
The model assigns no subsystems; reactions are grouped by the KEGG pathway of their KEGG reaction, so a group may be only a fragment of its pathway. Arrows are two-way because the pipeline did not curate directions.

1. D-fructose-1,6-bisphosphate D-glyceraldehyde-3-phosphate-lyase (glycerone-phosphate-forming), EC 4.1.2.13
   D-fructofuranose 1,6-bisphosphate(4-) ⇌ D-glyceraldehyde 3-phosphate + glycerone phosphate  (intracellular)
   Genes: Celal_2244 or Celal_2960 or MetaCyc_GHJ1_2276_MONOMER or MetaCyc_GHJ1_3014_MONOMER

2. D-glyceraldehyde-3-phosphate:NAD+ oxidoreductase (phosphorylating), EC 1.2.1.12, 1.2.1.13, 1.2.1.59
   H(+) + NADH(2-) + 3-phosphonato-D-glyceroyl phosphate(4-) ⇌ D-glyceraldehyde 3-phosphate + NAD(+) + phosphate  (intracellular)
   Genes: Celal_0009 or Celal_0241 or Celal_2304 or Celal_3106 or MetaCyc_GHJ1_9_MONOMER or MetaCyc_GHJ1_245_MONOMER or MetaCyc_GHJ1_2336_MONOMER or MetaCyc_GHJ1_3161_MONOMER

3. D-glyceraldehyde-3-phosphate aldose-ketose-isomerase, EC 5.3.1.1
   glycerone phosphate ⇌ D-glyceraldehyde 3-phosphate  (intracellular)
   Genes: Celal_0479 or MetaCyc_GHJ1_485_MONOMER

4. D-glyceraldehyde 3-phosphate:NADP+ oxidoreductase, EC 1.2.1.9
   H2O + NADP(+) + D-glyceraldehyde 3-phosphate ⇌ 2 H(+) + 3-phospho-D-glycerate + NADPH  (intracellular)
   Genes: Celal_3667 or MetaCyc_GHJ1_3725_MONOMER

5. 2-Phospho-D-glycerate 2,3-phosphomutase, EC 5.4.2.1, 5.4.2.4
   3-phospho-D-glycerate ⇌ 2-phospho-D-glycerate  (intracellular)
   Genes: Celal_2269 or Celal_2962 or MetaCyc_GHJ1_4303_MONOMER or MetaCyc_GHJ1_2301_MONOMER or MetaCyc_GHJ1_3016_MONOMER

6. 2-phospho-D-glycerate hydro-lyase (phosphoenolpyruvate-forming), EC 4.2.1.11
   H2O + phosphoenolpyruvate ⇌ 2-phospho-D-glycerate  (intracellular)
   Genes: Celal_0597 or Celal_2975 or MetaCyc_GHJ1_605_MONOMER or MetaCyc_GHJ1_3029_MONOMER

7. ATP:3-phospho-D-glycerate 1-phosphotransferase, EC 2.7.2.3
   3-phosphonato-D-glyceroyl phosphate(4-) + ADP ⇌ 3-phospho-D-glycerate + ATP  (intracellular)
   Genes: Celal_1505 or MetaCyc_GHJ1_1528_MONOMER

8. D-glyceraldehyde-3-phosphate:ferredoxin oxidoreductase, EC 1.2.7.5, 1.2.7.6
   2 H(+) + 3-phospho-D-glycerate + 2 reduced ferredoxin ⇌ 2 oxidized ferredoxin + H2O + D-glyceraldehyde 3-phosphate  (intracellular)
   Genes: Celal_3667

9. D-glyceraldehyde-3-phosphate:NADP+ oxidoreductase (phosphorylating), EC 1.2.1.13, 1.2.1.59
   H(+) + 3-phosphonato-D-glyceroyl phosphate(4-) + NADPH ⇌ NADP(+) + D-glyceraldehyde 3-phosphate + phosphate  (intracellular)
   Genes: Celal_0009 or Celal_0241 or Celal_2304 or Celal_3106

10. Acetaldehyde:NADP+ oxidoreductase, EC 1.2.1.3, 1.2.1.4, 1.2.1.5
   H2O + NADP(+) + acetaldehyde ⇌ 2 H(+) + acetate + NADPH  (intracellular)
   Genes: Celal_1230 or Celal_3659

11. Acetaldehyde:NAD+ oxidoreductase, EC 1.17.1.4, 1.2.1.18, 1.2.1.19, 1.2.1.21, 1.2.1.22, 1.2.1.24, 1.2.1.28, 1.2.1.3, 1.2.1.31, 1.2.1.32, 1.2.1.36, 1.2.1.39, 1.2.1.41, 1.2.1.46, 1.2.1.47, 1.2.1.48, 1.2.1.5, 1.2.1.69, 1.2.1.8, 1.5.1.12
   H2O + acetaldehyde + NAD(+) ⇌ 2 H(+) + NADH(2-) + acetate  (intracellular)
   Genes: Celal_1230 or Celal_3659 or MetaCyc_GHJ1_424_MONOMER or MetaCyc_GHJ1_1449_MONOMER or MetaCyc_GHJ1_3717_MONOMER

12. Acetate:CoA ligase (AMP-forming), EC 6.2.1.1
   diphosphate(3-) + AMP + acetyl-CoA(4-) ⇌ CoA + acetate + ATP  (intracellular)
   Genes: Celal_2787 or MetaCyc_GHJ1_2837_MONOMER

13. Acetate:CoA ligase (ADP-forming), EC 6.2.1.13
   CoA + acetate + ATP ⇌ acetyl-CoA(4-) + ADP + phosphate  (intracellular)
   Genes: Celal_2787

14. acetyl-CoA:enzyme N6-(dihydrolipoyl)lysine S-acetyltransferase, EC 2.3.1.12
   dihydrolipoylprotein + acetyl-CoA(4-) ⇌ CoA + [Dihydrolipoyllysine-residue acetyltransferase] S-acetyldihydrolipoyllysine  (intracellular)
   Genes: Celal_0747 or Celal_0748 or Celal_2152 or Celal_2871 or Celal_3632

15. R03270, EC 1.2.4.1
   H(+) + [Dihydrolipoyllysine-residue acetyltransferase] S-acetyldihydrolipoyllysine + Thiamine diphosphate ⇌ 2-Hydroxyethyl-ThPP + Enzyme N6-(lipoyl)lysine  (intracellular)
   Genes: Celal_0748 or Celal_2152 or Celal_0747 or Celal_2871 or Celal_3632

16. pyruvate:thiamin diphosphate acetaldehydetransferase (decarboxylating), EC 1.2.4.1, 2.2.1.6, 4.1.1.1
   H(+) + H(+) + pyruvate + Thiamine diphosphate ⇌ CO(2) + 2-Hydroxyethyl-ThPP  (intracellular)
   Genes: Celal_0748 or Celal_2152 or Celal_3661 or Celal_3663 or Celal_0747 or Celal_2871 or Celal_3632 or MetaCyc_GHJ1_3001_MONOMER or MetaCyc_GHJ1_756_MONOMER or MetaCyc_GHJ1_2183_MONOMER or MetaCyc_GHJ1_3895_MONOMER

17. ATP:oxaloacetate carboxy-lyase (transphosphorylating;phosphoenolpyruvate-forming), EC 4.1.1.49
   CO(2) + ADP + phosphoenolpyruvate ⇌ ATP + oxaloacetate  (intracellular)
   Genes: Celal_1029 or Celal_2341 or MetaCyc_GHJ1_1045_MONOMER

18. GTP:oxaloacetate carboxy-lyase (adding GTP;phosphoenolpyruvate-forming), EC 4.1.1.32
   H(+) + oxaloacetate + GTP ⇌ CO(2) + GDP(2-) + phosphoenolpyruvate  (intracellular)
   Genes: Celal_1029 or Celal_2341

19. pyruvate:ferredoxin 2-oxidoreductase (CoA-acetylating), EC 1.2.7.-, 1.2.7.1
   H(+) + CO(2) + reduced ferredoxin + acetyl-CoA(4-) ⇌ CoA + oxidized ferredoxin + pyruvate  (intracellular)
   Genes: Celal_0747 or Celal_0748 or Celal_2152 or Celal_2871 or Celal_3632

20. ATP:pyruvate 2-O-phosphotransferase, EC 2.7.1.40
   pyruvate + ATP ⇌ H(+) + ADP + phosphoenolpyruvate  (intracellular)
   Genes: Celal_1276 or Celal_2937 or Celal_2758 or Celal_2964 or MetaCyc_GHJ1_3577_MONOMER or MetaCyc_GHJ1_1295_MONOMER or MetaCyc_GHJ1_2991_MONOMER

21. ITP:oxaloacetate carboxy-lyase (adding ITP; phosphoenolpyruvate-forming), EC 4.1.1.32, 4.1.1.49
   H(+) + CO(2) + phosphoenolpyruvate + IDP ⇌ ITP(3-) + oxaloacetate  (intracellular)
   Genes: Celal_1029 or Celal_2341

22. (S)-Lactate:NAD+ oxidoreductase, EC 1.1.1.27
   H(+) + NADH(2-) + pyruvate ⇌ (S)-lactate + NAD(+)  (intracellular)
   Genes: MetaCyc_GHJ1_517_MONOMER

23. ethanol:NAD+ oxidoreductase, EC 1.1.1.1, 1.1.1.6, 1.1.1.71, 1.1.1.78
   H(+) + NADH(2-) + acetaldehyde ⇌ ethanol + NAD(+)  (intracellular)
   Genes: Celal_3017

24. Ethanol:NADP+ oxidoreductase, EC 1.1.1.1, 1.1.1.184, 1.1.1.191, 1.1.1.2, 1.1.1.21, 1.1.1.215, 1.1.1.263, 1.1.1.265, 1.1.1.283, 1.1.1.71, 1.1.1.72, 1.1.1.79, 1.1.1.91
   H(+) + NADPH + acetaldehyde ⇌ ethanol + NADP(+)  (intracellular)
   Genes: Celal_3017 or MetaCyc_GHJ1_4146_MONOMER

25. ethanol:cytochrome c oxidoreductase, EC 1.1.2.8
   2 H(+) + 2 ferrocytochrome c + acetaldehyde ⇌ 2 ferricytochrome c + ethanol  (intracellular)
   Genes: Celal_3017

26. ethanol:cytochrome c oxidoreductase, EC 1.1.2.7
   2 H(+) + 2 a reduced cytochrome cL + acetaldehyde ⇌ ethanol + 2 Cytochrome cL  (intracellular)
   Genes: Celal_3017

27. enzyme N6-(dihydrolipoyl)lysine:NAD+ oxidoreductase, EC 1.8.1.4
   H(+) + NADH(2-) + Enzyme N6-(lipoyl)lysine ⇌ dihydrolipoylprotein + NAD(+)  (intracellular)
   Genes: Celal_2871 or Celal_3632 or Celal_2026 or Celal_2027 or Celal_2421 or Celal_3836 or Celal_0747 or Celal_0748 or Celal_2152

28. ATP:D-fructose-6-phosphate 1-phosphotransferase, EC 2.7.1.11
   H(+) + D-fructofuranose 1,6-bisphosphate(4-) + ADP ⇌ ATP + beta-D-fructofuranose 6-phosphate(2-)  (intracellular)
   Genes: Celal_2961 or Celal_3034 or Celal_3105 or Celal_4209 or Celal_1884 or MetaCyc_GHJ1_3015_MONOMER or MetaCyc_GHJ1_3088_MONOMER or MetaCyc_GHJ1_3160_MONOMER or MetaCyc_GHJ1_4268_MONOMER

29. D-Fructose-1,6-bisphosphate 1-phosphohydrolase, EC 3.1.3.11
   H2O + D-fructofuranose 1,6-bisphosphate(4-) ⇌ beta-D-fructofuranose 6-phosphate(2-) + phosphate  (intracellular)
   Genes: Celal_1884 or Celal_2961 or Celal_3034 or Celal_3105 or Celal_4209 or MetaCyc_GHJ1_1908_MONOMER

30. alpha-D-Glucose 6-phosphate ketol-isomerase, EC 5.3.1.9
   beta-D-fructofuranose 6-phosphate(2-) ⇌ alpha-D-glucose 6-phosphate(2-)  (intracellular)
   Genes: Celal_1189 or MetaCyc_GHJ1_1208_MONOMER

31. alpha-D-Glucose 6-phosphate ketol-isomerase, EC 5.1.3.15, 5.3.1.9
   alpha-D-glucose 6-phosphate(2-) ⇌ beta-D-glucose 6-phosphate(2-)  (intracellular)
   Genes: Celal_1189

32. D-glucose-6-phosphate aldose-ketose-isomerase, EC 5.3.1.9
   beta-D-fructofuranose 6-phosphate(2-) ⇌ beta-D-glucose 6-phosphate(2-)  (intracellular)
   Genes: Celal_1189 or MetaCyc_GHJ1_1208_MONOMER

33. ATP:beta-D-glucose 6-phosphotransferase, EC 2.7.1.1, 2.7.1.2
   H(+) + beta-D-glucose 6-phosphate(2-) + ADP ⇌ beta-D-glucose + ATP  (intracellular)
   Genes: Celal_2959 or Celal_0530 or MetaCyc_GHJ1_3013_MONOMER

34. D-glucose 1-epimerase, EC 5.1.3.3
   beta-D-glucose ⇌ alpha-D-glucose  (intracellular)
   Genes: Celal_2515 or Celal_2647 or MetaCyc_GHJ1_571_MONOMER or MetaCyc_GHJ1_2553_MONOMER or MetaCyc_GHJ1_2697_MONOMER

35. ATP:alpha-D-glucose 6-phosphotransferase, EC 2.7.1.1, 2.7.1.2
   H(+) + alpha-D-glucose 6-phosphate(2-) + ADP ⇌ ATP + alpha-D-glucose  (intracellular)
   Genes: Celal_2959 or Celal_0530

36. Polyphosphate:D-glucose 6-phosphotransferase, EC 2.7.1.63
   an oligophosphate + alpha-D-glucose ⇌ an oligophosphate + alpha-D-glucose 6-phosphate(2-)  (intracellular)
   Genes: Celal_0530 or Celal_2959

37. Polyphosphate:D-glucose 6-phosphotransferase, EC 2.7.1.63
   beta-D-glucose + an oligophosphate ⇌ an oligophosphate + beta-D-glucose 6-phosphate(2-)  (intracellular)
   Genes: Celal_0530 or Celal_2959

38. ADP:D-glucose 6-phosphotransferase, EC 2.7.1.147
   H(+) + AMP + beta-D-glucose 6-phosphate(2-) ⇌ beta-D-glucose + ADP  (intracellular)
   Genes: Celal_0530 or Celal_2959

39. alpha-D-Glucose 6-phosphate phosphohydrolase, EC 3.1.3.9
   H2O + alpha-D-glucose 6-phosphate(2-) ⇌ phosphate + alpha-D-glucose  (intracellular)
   Genes: Celal_0530 or Celal_2959

40. ADP:D-glucose 6-phosphotransferase, EC 2.7.1.147
   H(+) + AMP + alpha-D-glucose 6-phosphate(2-) ⇌ ADP + alpha-D-glucose  (intracellular)
   Genes: Celal_0530 or Celal_2959

41. alpha-D-Glucose 1-phosphate 1,6-phosphomutase, EC 5.4.2.10, 5.4.2.2, 5.4.2.5, 5.4.2.6, 5.4.2.8
   alpha-D-glucose 6-phosphate(2-) ⇌ alpha-D-glucose 1-phosphate(2-)  (intracellular)
   Genes: MetaCyc_GHJ1_96_MONOMER

42. ADP:D-fructose-6-phosphate 1-phosphotransferase, EC 2.7.1.146
   H(+) + AMP + D-fructofuranose 1,6-bisphosphate(4-) ⇌ ADP + beta-D-fructofuranose 6-phosphate(2-)  (intracellular)
   Genes: Celal_1884 or Celal_2961 or Celal_3034 or Celal_3105 or Celal_4209

Subsystem: Glycolysis / Gluconeogenesis